D-Glutamine and D-glutamate metabolism in Weissella confusa
Subsystem of Weissella_confusa_MAG_01_testmultiplegenomes (TheMEMOLab/SalmonMicrobialGenomeAtlas_SMGA), a genome-scale metabolic model of Weissella confusa. It holds 3 reactions and 2 genes.
The model file names no subsystems; reactions are grouped by the subsystem or pathway that their identifiers have in BiGG, VMH, KEGG or MetaCyc, so a group may be only a fragment of its pathway.

- L-Glutamate <=> D-Glutamate in the cytosol. glutamate racemase (EC 5.1.1.3), encoded by Weissella_confusa_MAG_01__testmultiplegenomes.RAST.CDS.401.
- ATP + D-Glutamate + UDP-N-acetylmuramoyl-L-alanine => H+ + ADP + Phosphate + UDP-N-acetylmuramoyl-L-alanyl-D-glutamate in the cytosol. UDP N acetylmuramoyl L alanine D glutamate ligaseADP forming (EC 6.3.2.9), encoded by Weissella_confusa_MAG_01__testmultiplegenomes.RAST.CDS.1282.
- ATP + L-Alanine + UDP-N-acetylmuramate => H+ + ADP + Phosphate + UDP-N-acetylmuramoyl-L-alanine in the cytosol. UDP N acetylmuramate L alanine ligase ADP forming (EC 6.3.2.8), encoded by unknown gene.

Genes: Weissella_confusa_MAG_01__testmultiplegenomes.RAST.CDS.401, Weissella_confusa_MAG_01__testmultiplegenomes.RAST.CDS.1282